Fatty acid synthesis in Bacillus atrophaeus ATCC 9372 2 (part 2 of 2)
Subsystem of AGORA2 Bacillus atrophaeus ATCC 9372 2, a genome-scale metabolic model of Bacillus atrophaeus ATCC 9372 2, version 2.01. It holds 145 reactions and 29 genes.

77. 14-methyl-3-oxo-pentadecanoyl-ACPNADP+ oxidoreductase, EC 1.1.1.100
   14-methyl-3-oxo-pentadecanoyl-ACP + proton + Nicotinamide adenine dinucleotide phosphate - reduced <=> 14-methyl-3-hydroxy-pentadecanoyl-ACP + Nicotinamide adenine dinucleotide phosphate  (cytosol)
   Genes: BATR722_RS13780 or BATR722_RS02190 or BATR722_RS10045 or BATR722_RS15480 or BATR722_RS10475

78. 12-methyl-trans-tridec-2-enoyl-ACPNAD+ oxidoreductase (A-specific), EC 1.3.1.9
   12-methyl-trans-tridec-2-enoyl-ACP + proton + Nicotinamide adenine dinucleotide - reduced => 12-methyl-tridecanoyl-ACP + Nicotinamide adenine dinucleotide  (cytosol)
   Genes: BATR722_RS18950

79. enoyl-[acyl-carrier-protein] reductase (NADH) (n-C14:0), EC 1.3.1.9
   proton + Nicotinamide adenine dinucleotide - reduced + trans-Tetradec-2-enoyl-[acyl-carrier protein] => Myristoyl-ACP (n-C14:0ACP) + Nicotinamide adenine dinucleotide  (cytosol)
   Genes: BATR722_RS18950

80. 3-oxoacyl-[acyl-carrier-protein] synthase (n-C16:0), EC 2.3.1.41
   proton + Malonyl-[acyl-carrier protein] + Myristoyl-ACP (n-C14:0ACP) => 3-Oxohexadecanoyl-[acyl-carrier protein] + acyl carrier protein + Carbon dioxide  (cytosol)
   Genes: (BATR722_RS18205 or BATR722_RS18745) and BATR722_RS18750

81. 3-oxoacyl-[acyl-carrier-protein] reductase (n-C16:0), EC 1.1.1.100
   3-Oxohexadecanoyl-[acyl-carrier protein] + proton + Nicotinamide adenine dinucleotide phosphate - reduced <=> R-3-hydroxypalmitoyl-[acyl-carrier protein] + Nicotinamide adenine dinucleotide phosphate  (cytosol)
   Genes: BATR722_RS15480 or BATR722_RS13780 or BATR722_RS02190 or BATR722_RS10045 or BATR722_RS10475

82. enoyl-[acyl-carrier-protein] reductase (NADPH) (n-C14:0), EC 1.3.1.10
   proton + Nicotinamide adenine dinucleotide phosphate - reduced + trans-Tetradec-2-enoyl-[acyl-carrier protein] => Myristoyl-ACP (n-C14:0ACP) + Nicotinamide adenine dinucleotide phosphate  (cytosol)
   Genes: BATR722_RS11565

83. 14mtpentdec2eACP[c][e]:nad[c]P+ oxidoreductase (A-specific), EC 1.3.1.10
   14-methyl-trans-pentadec-2-enoyl-ACP + proton + Nicotinamide adenine dinucleotide phosphate - reduced => 14-methyl-pentadecanoyl-ACP + Nicotinamide adenine dinucleotide phosphate  (cytosol)
   Genes: BATR722_RS11565

84. 14-methyl-trans-pentadec-2-enoyl-ACPNAD+ oxidoreductase (A-specific), EC 1.3.1.9
   14-methyl-trans-pentadec-2-enoyl-ACP + proton + Nicotinamide adenine dinucleotide - reduced => 14-methyl-pentadecanoyl-ACP + Nicotinamide adenine dinucleotide  (cytosol)
   Genes: BATR722_RS18950

85. enoyl-[acyl-carrier-protein] reductase (NADH) (n-C16:0), EC 1.3.1.9
   proton + Nicotinamide adenine dinucleotide - reduced + trans-Hexadec-2-enoyl-[acyl-carrier protein] => Nicotinamide adenine dinucleotide + Palmitoyl-ACP (n-C16:0ACP)  (cytosol)
   Genes: BATR722_RS18950

86. 3-oxoacyl-[acyl-carrier-protein] synthase (n-C18:0), EC 2.3.1.41
   proton + Malonyl-[acyl-carrier protein] + Palmitoyl-ACP (n-C16:0ACP) => 3-Oxooctadecanoyl-[acyl-carrier protein] + acyl carrier protein + Carbon dioxide  (cytosol)
   Genes: (BATR722_RS18745 or BATR722_RS18205) and BATR722_RS18750

87. 3-oxoacyl-[acyl-carrier-protein] reductase (n-C18:0), EC 1.1.1.100
   3-Oxooctadecanoyl-[acyl-carrier protein] + proton + Nicotinamide adenine dinucleotide phosphate - reduced <=> (R)-3-Hydroxyoctadecanoyl-[acyl-carrier protein] + Nicotinamide adenine dinucleotide phosphate  (cytosol)
   Genes: BATR722_RS10045 or BATR722_RS02190 or BATR722_RS13780 or BATR722_RS15480 or BATR722_RS10475

88. enoyl-[acyl-carrier-protein] reductase (NADPH) (n-C16:0), EC 1.3.1.10
   proton + Nicotinamide adenine dinucleotide phosphate - reduced + trans-Hexadec-2-enoyl-[acyl-carrier protein] => Nicotinamide adenine dinucleotide phosphate + Palmitoyl-ACP (n-C16:0ACP)  (cytosol)
   Genes: BATR722_RS11565

89. enoyl-[acyl-carrier-protein] reductase (NADH) (n-C18:0), EC 1.3.1.9
   proton + Nicotinamide adenine dinucleotide - reduced + trans-octadec-2-enoyl-[acyl-carrier protein] => Nicotinamide adenine dinucleotide + Octadecanoyl-ACP (n-C18:0ACP)  (cytosol)
   Genes: BATR722_RS18950

90. enoyl-[acyl-carrier-protein] reductase (NADPH) (n-C18:0), EC 1.3.1.10
   proton + Nicotinamide adenine dinucleotide phosphate - reduced + trans-octadec-2-enoyl-[acyl-carrier protein] => Nicotinamide adenine dinucleotide phosphate + Octadecanoyl-ACP (n-C18:0ACP)  (cytosol)
   Genes: BATR722_RS11565

91. enoyl-[acyl-carrier-protein] reductase (NADH) (n-C4:0), EC 1.3.1.9
   But-2-enoyl-[acyl-carrier protein] + proton + Nicotinamide adenine dinucleotide - reduced => Butyryl-ACP (n-C4:0ACP) + Nicotinamide adenine dinucleotide  (cytosol)
   Genes: BATR722_RS18950

92. 3-oxoacyl-[acyl-carrier-protein] synthase (n-C6:0), EC 2.3.1.41
   Butyryl-ACP (n-C4:0ACP) + proton + Malonyl-[acyl-carrier protein] => 3-Oxohexanoyl-[acyl-carrier protein] + acyl carrier protein + Carbon dioxide  (cytosol)
   Genes: (BATR722_RS18205 or BATR722_RS18745) and BATR722_RS18750

93. 3-oxoacyl-[acyl-carrier-protein] reductase (n-C6:0), EC 1.1.1.100
   3-Oxohexanoyl-[acyl-carrier protein] + proton + Nicotinamide adenine dinucleotide phosphate - reduced <=> (R)-3-Hydroxyhexanoyl-[acyl-carrier protein] + Nicotinamide adenine dinucleotide phosphate  (cytosol)
   Genes: BATR722_RS10475 or BATR722_RS10045 or BATR722_RS13780 or BATR722_RS02190 or BATR722_RS15480

94. enoyl-[acyl-carrier-protein] reductase (NADPH) (n-C4:0), EC 1.3.1.10
   But-2-enoyl-[acyl-carrier protein] + proton + Nicotinamide adenine dinucleotide phosphate - reduced => Butyryl-ACP (n-C4:0ACP) + Nicotinamide adenine dinucleotide phosphate  (cytosol)
   Genes: BATR722_RS11565

95. 4mtpent2eACP[c][e]:nad[c]P+ oxidoreductase (A-specific), EC 1.3.1.10
   4-methyl-trans-pent-2-enoyl-ACP + proton + Nicotinamide adenine dinucleotide phosphate - reduced => 4-methyl-pentanoyl-ACP + Nicotinamide adenine dinucleotide phosphate  (cytosol)
   Genes: BATR722_RS11565

96. 4-methyl-pentanoyl-ACPmalonyl-[acyl-carrier-protein] C-acyltransferase (decarboxylating), EC 2.3.1.41
   4-methyl-pentanoyl-ACP + proton + Malonyl-[acyl-carrier protein] => 6-methyl-3-oxo-heptanoyl-ACP + acyl carrier protein + Carbon dioxide  (cytosol)
   Genes: (BATR722_RS18205 or BATR722_RS18745) and BATR722_RS18750

97. 6-methyl-3-oxo-heptanoyl-ACPNADP+ oxidoreductase, EC 1.1.1.100
   6-methyl-3-oxo-heptanoyl-ACP + proton + Nicotinamide adenine dinucleotide phosphate - reduced <=> 6-methyl-3-hydroxy-heptanoyl-ACP + Nicotinamide adenine dinucleotide phosphate  (cytosol)
   Genes: BATR722_RS10475 or BATR722_RS10045 or BATR722_RS02190 or BATR722_RS13780 or BATR722_RS15480

98. 4-methyl-trans-pent-2-enoyl-ACPNAD+ oxidoreductase (A-specific), EC 1.3.1.9
   4-methyl-trans-pent-2-enoyl-ACP + proton + Nicotinamide adenine dinucleotide - reduced => 4-methyl-pentanoyl-ACP + Nicotinamide adenine dinucleotide  (cytosol)
   Genes: BATR722_RS18950

99. enoyl-[acyl-carrier-protein] reductase (NADH) (n-C6:0), EC 1.3.1.9
   proton + Nicotinamide adenine dinucleotide - reduced + trans-Hex-2-enoyl-[acyl-carrier protein] => Hexanoyl-ACP (n-C6:0ACP) + Nicotinamide adenine dinucleotide  (cytosol)
   Genes: BATR722_RS18950

100. 3-oxoacyl-[acyl-carrier-protein] synthase (n-C8:0), EC 2.3.1.41
   proton + Hexanoyl-ACP (n-C6:0ACP) + Malonyl-[acyl-carrier protein] => 3-Oxooctanoyl-[acyl-carrier protein] + acyl carrier protein + Carbon dioxide  (cytosol)
   Genes: (BATR722_RS18205 or BATR722_RS18745) and BATR722_RS18750

101. 3-oxoacyl-[acyl-carrier-protein] reductase (n-C8:0), EC 1.1.1.100
   3-Oxooctanoyl-[acyl-carrier protein] + proton + Nicotinamide adenine dinucleotide phosphate - reduced <=> (R)-3-Hydroxyoctanoyl-[acyl-carrier protein] + Nicotinamide adenine dinucleotide phosphate  (cytosol)
   Genes: BATR722_RS15480 or BATR722_RS10045 or BATR722_RS13780 or BATR722_RS02190 or BATR722_RS10475

102. enoyl-[acyl-carrier-protein] reductase (NADPH) (n-C6:0), EC 1.3.1.10
   proton + Nicotinamide adenine dinucleotide phosphate - reduced + trans-Hex-2-enoyl-[acyl-carrier protein] => Hexanoyl-ACP (n-C6:0ACP) + Nicotinamide adenine dinucleotide phosphate  (cytosol)
   Genes: BATR722_RS11565

103. 6mthept2eACP[c][e]:nad[c]P+ oxidoreductase (A-specific), EC 1.3.1.10
   6-methyl-trans-hept-2-enoyl-ACP + proton + Nicotinamide adenine dinucleotide phosphate - reduced => 6-methyl-heptanoyl-ACP + Nicotinamide adenine dinucleotide phosphate  (cytosol)
   Genes: BATR722_RS11565

104. 6-methyl-heptanoyl-ACPmalonyl-[acyl-carrier-protein] C-acyltransferase (decarboxylating), EC 2.3.1.41
   6-methyl-heptanoyl-ACP + proton + Malonyl-[acyl-carrier protein] => 8-methyl-3-oxo-nonanoyl-ACP + acyl carrier protein + Carbon dioxide  (cytosol)
   Genes: (BATR722_RS18205 or BATR722_RS18745) and BATR722_RS18750

105. 8-methyl-3-oxo-nonanoyl-ACPNADP+ oxidoreductase, EC 1.1.1.100
   8-methyl-3-oxo-nonanoyl-ACP + proton + Nicotinamide adenine dinucleotide phosphate - reduced <=> 8-methyl-3-hydroxy-nonanoyl-ACP + Nicotinamide adenine dinucleotide phosphate  (cytosol)
   Genes: BATR722_RS10475 or BATR722_RS13780 or BATR722_RS02190 or BATR722_RS10045 or BATR722_RS15480

106. 6-methyl-trans-hept-2-enoyl-ACPNAD+ oxidoreductase (A-specific), EC 1.3.1.9
   6-methyl-trans-hept-2-enoyl-ACP + proton + Nicotinamide adenine dinucleotide - reduced => 6-methyl-heptanoyl-ACP + Nicotinamide adenine dinucleotide  (cytosol)
   Genes: BATR722_RS18950

107. enoyl-[acyl-carrier-protein] reductase (NADH) (n-C8:0), EC 1.3.1.9
   proton + Nicotinamide adenine dinucleotide - reduced + trans-Oct-2-enoyl-[acyl-carrier protein] => Nicotinamide adenine dinucleotide + Octanoyl-ACP (n-C8:0ACP)  (cytosol)
   Genes: BATR722_RS18950

108. 3-oxoacyl-[acyl-carrier-protein] synthase (n-C10:0), EC 2.3.1.41
   proton + Malonyl-[acyl-carrier protein] + Octanoyl-ACP (n-C8:0ACP) => 3-Oxodecanoyl-[acyl-carrier protein] + acyl carrier protein + Carbon dioxide  (cytosol)
   Genes: BATR722_RS18750 and (BATR722_RS18745 or BATR722_RS18205)

109. 3-oxoacyl-[acyl-carrier-protein] reductase (n-C10:0), EC 1.1.1.100
   3-Oxodecanoyl-[acyl-carrier protein] + proton + Nicotinamide adenine dinucleotide phosphate - reduced <=> (R)-3-Hydroxydecanoyl-[acyl-carrier protein] + Nicotinamide adenine dinucleotide phosphate  (cytosol)
   Genes: BATR722_RS15480 or BATR722_RS02190 or BATR722_RS13780 or BATR722_RS10045 or BATR722_RS10475

110. enoyl-[acyl-carrier-protein] reductase (NADPH) (n-C8:0), EC 1.3.1.10
   proton + Nicotinamide adenine dinucleotide phosphate - reduced + trans-Oct-2-enoyl-[acyl-carrier protein] => Nicotinamide adenine dinucleotide phosphate + Octanoyl-ACP (n-C8:0ACP)  (cytosol)
   Genes: BATR722_RS11565

111. 8mtnon2eACP[c][e]:nad[c]P+ oxidoreductase (A-specific), EC 1.3.1.10
   8-methyl-trans-non-2-enoyl-ACP + proton + Nicotinamide adenine dinucleotide phosphate - reduced => 8-methyl-nonanoyl-ACP + Nicotinamide adenine dinucleotide phosphate  (cytosol)
   Genes: BATR722_RS11565

112. 8-methyl-nonanoyl-ACPmalonyl-[acyl-carrier-protein] C-acyltransferase (decarboxylating), EC 2.3.1.41
   8-methyl-nonanoyl-ACP + proton + Malonyl-[acyl-carrier protein] => 10-methyl-3-oxo-undecanoyl-ACP + acyl carrier protein + Carbon dioxide  (cytosol)
   Genes: BATR722_RS18750 and (BATR722_RS18745 or BATR722_RS18205)

113. 10-methyl-3-oxo-undecanoyl-ACPNADP+ oxidoreductase, EC 1.1.1.100
   10-methyl-3-oxo-undecanoyl-ACP + proton + Nicotinamide adenine dinucleotide phosphate - reduced <=> 10-methyl-3-hydroxy-undecanoyl-ACP + Nicotinamide adenine dinucleotide phosphate  (cytosol)
   Genes: BATR722_RS13780 or BATR722_RS02190 or BATR722_RS10045 or BATR722_RS15480 or BATR722_RS10475

114. 8-methyl-trans-non-2-enoyl-ACPNAD+ oxidoreductase (A-specific), EC 1.3.1.9
   8-methyl-trans-non-2-enoyl-ACP + proton + Nicotinamide adenine dinucleotide - reduced => 8-methyl-nonanoyl-ACP + Nicotinamide adenine dinucleotide  (cytosol)
   Genes: BATR722_RS18950

115. 3-hydroxyacyl-CoA dehydratase (3-hydroxyisobutyryl-CoA), EC 4.2.1.17
   2-Methylprop-2-enoyl-CoA + Water => (S)-3-Hydroxyisobutyryl-CoA  (cytosol)
   Genes: BATR722_RS15075 or WP_003327763.1 or WP_003328841.1 or BATR722_RS01565 or WP_003328842.1 or WP_003325180.1 or WP_003327703.1

116. 3-hydroxyacyl-CoA ((R)-3-hydroxybutanoyl-CoA), EC 4.2.1.55
   (R)-3-hydroxybutanoyl-CoA(4-) <=> crotonoyl-CoA(4-) + Water  (cytosol)
   Genes: WP_003328767.1

117. 3-hydroxyacyl-CoA dehydratase (3-hydroxybutanoyl-CoA), EC 4.2.1.17
   (S)-3-hydroxybutanoyl-CoA(4-) <=> crotonoyl-CoA(4-) + Water  (cytosol)
   Genes: BATR722_RS01565 or WP_003328842.1 or BATR722_RS15075 or WP_003328841.1 or WP_003327763.1 or WP_003327703.1 or WP_003325180.1

118. 2-Methylprop-2-enoyl-CoA (2-Methylbut-2-enoyl-CoA), EC 4.2.1.17
   2-methylcrotonoyl-CoA(4-) + Water <=> (2S,3S)-3-hydroxy-2-methylbutanoyl-CoA(4-)  (cytosol)
   Genes: (WP_003328842.1 or BATR722_RS01565 or BATR722_RS15075 or WP_003327763.1 or WP_003328841.1 or WP_003327703.1 or WP_003325180.1) or BATR722_RS12285

119. 3-hydroxyacyl-CoA dehydrogenase (2-Methylacetoacetyl-CoA), EC 1.1.1.35
   (2S,3S)-3-hydroxy-2-methylbutanoyl-CoA(4-) + Nicotinamide adenine dinucleotide <=> 2-methylacetoacetyl-CoA(4-) + proton + Nicotinamide adenine dinucleotide - reduced  (cytosol)
   Genes: ((WP_003327006.1 or BATR722_RS12285) and BATR722_RS12285) or (BATR722_RS12285 or WP_003327006.1)

120. Fatty-Acid- Coenzyme A Ligase (Tetradecanoate), EC 6.2.1.3
   ATP + Coenzyme A + tetradecanoate (n-C14:0) => AMP + Diphosphate + Tetradecanoyl-CoA (n-C14:0CoA)  (cytosol)
   Genes: WP_003325178.1 or BATR722_RS16825 or BATR722_RS18240 or BATR722_RS15085 or BATR722_RS03660 or WP_003327720.1 or BATR722_RS03505 or BATR722_RS16815 or BATR722_RS06030

121. C160 Fatty Acid Activation, EC 6.2.1.3
   ATP + Coenzyme A + Hexadecanoate (n-C16:0) => AMP + Palmitoyl-CoA (n-C16:0CoA) + Diphosphate  (cytosol)
   Genes: BATR722_RS03505 or BATR722_RS03660 or WP_003327720.1 or BATR722_RS16815 or BATR722_RS06030 or BATR722_RS16825 or BATR722_RS18240 or WP_003325178.1 or BATR722_RS15085

122. Fatty-Acid- Coenzyme A Ligase (Hexadecenoate)
   ATP + Coenzyme A + Hexadecenoate (n-C16:1) <=> AMP + Hexadecenoyl-CoA (n-C16:1CoA) + Diphosphate  (cytosol)
   Genes: BATR722_RS15085 or WP_003325178.1 or BATR722_RS16825 or BATR722_RS18240 or BATR722_RS06030 or BATR722_RS16815 or WP_003327720.1 or BATR722_RS03660 or BATR722_RS03505

123. C180 Fatty Acid Activation, EC 6.2.1.3
   ATP + Coenzyme A + octadecanoate (n-C18:0) => AMP + Diphosphate + Stearoyl-CoA (n-C18:0CoA)  (cytosol)
   Genes: BATR722_RS15085 or WP_003325178.1 or BATR722_RS18240 or BATR722_RS16825 or BATR722_RS16815 or BATR722_RS06030 or BATR722_RS03660 or WP_003327720.1 or BATR722_RS03505

124. C181 Fatty Acid Activation, EC 6.2.1.3
   ATP + Coenzyme A + octadecenoate (n-C18:1) => AMP + Octadecenoyl-CoA (n-C18:1CoA) + Diphosphate  (cytosol)
   Genes: WP_003327720.1 or BATR722_RS03660 or BATR722_RS03505 or BATR722_RS16815 or BATR722_RS06030 or WP_003325178.1 or BATR722_RS18240 or BATR722_RS16825 or BATR722_RS15085

125. fatty-acid--CoA ligase (ANTEISO15), EC 6.2.1.3
   ATP + Coenzyme A + Fatty acid (Anteiso-C15:0) <=> fa4coa,Anteiso-C15:0 CoA Anteisopentadecanoyl-CoA + AMP + Diphosphate  (cytosol)
   Genes: BATR722_RS15085 or WP_003325178.1 or BATR722_RS18240 or BATR722_RS16825 or BATR722_RS06030 or BATR722_RS16815 or WP_003327720.1 or BATR722_RS03660 or BATR722_RS03505

126. fatty-acid--CoA ligase (ANTEISO17), EC 6.2.1.3
   ATP + Coenzyme A + Fatty acid (Anteiso-C17:0) <=> fa12coa,Anteiso-C17:0 CoA Anteisoheptadecanoyl-CoA + AMP + Diphosphate  (cytosol)
   Genes: BATR722_RS16825 or BATR722_RS18240 or WP_003325178.1 or BATR722_RS15085 or BATR722_RS03505 or WP_003327720.1 or BATR722_RS03660 or BATR722_RS06030 or BATR722_RS16815

127. fatty-acid--CoA ligase (ISO14), EC 6.2.1.3
   ATP + Coenzyme A + Fatty acid (Iso-C14:0) <=> AMP + fa1coa,Iso-C14:0 CoA Isotetradecanoyl-CoA + Diphosphate  (cytosol)
   Genes: BATR722_RS06030 or BATR722_RS16815 or BATR722_RS03660 or WP_003327720.1 or BATR722_RS03505 or BATR722_RS15085 or WP_003325178.1 or BATR722_RS16825 or BATR722_RS18240

128. fatty-acid--CoA ligase (ISO15), EC 6.2.1.3
   ATP + Coenzyme A + Fatty acid (Iso-C15:0) <=> AMP + fa3coa,Iso-C15:0 CoA Isopentadecanoyl-CoA + Diphosphate  (cytosol)
   Genes: WP_003327720.1 or BATR722_RS03660 or BATR722_RS03505 or BATR722_RS16815 or BATR722_RS06030 or WP_003325178.1 or BATR722_RS16825 or BATR722_RS18240 or BATR722_RS15085

129. fatty-acid--CoA ligase (ISO16), EC 6.2.1.3
   ATP + Coenzyme A + Fatty acid (iso-C16:0) <=> AMP + fa6coa,Iso-C16:0 CoA Isohexadecanoyl-CoA + Diphosphate  (cytosol)
   Genes: BATR722_RS15085 or WP_003325178.1 or BATR722_RS18240 or BATR722_RS16825 or BATR722_RS16815 or BATR722_RS06030 or BATR722_RS03660 or WP_003327720.1 or BATR722_RS03505

130. fatty-acid--CoA ligase (ISO17), EC 6.2.1.3
   ATP + Coenzyme A + Fatty acid (Iso-C17:0) <=> AMP + fa11coa, Iso-C17:0 CoA Isoheptadecanoyl-CoA + Diphosphate  (cytosol)
   Genes: BATR722_RS15085 or BATR722_RS16825 or BATR722_RS18240 or WP_003325178.1 or BATR722_RS06030 or BATR722_RS16815 or BATR722_RS03505 or BATR722_RS03660 or WP_003327720.1

131. 3-hydroxyacyl-CoA dehydrogenase (acetoacetyl-CoA), EC 1.1.1.35
   Acetoacetyl-CoA + proton + Nicotinamide adenine dinucleotide - reduced <=> (S)-3-hydroxybutanoyl-CoA(4-) + Nicotinamide adenine dinucleotide  (cytosol)
   Genes: (BATR722_RS12285 and (BATR722_RS12285 or WP_003327006.1)) or (BATR722_RS12285 or WP_003327006.1)

132. 3-hydroxyacyl-CoA dehydrogenase (3-oxohexanoyl-CoA), EC 1.1.1.35
   3-Oxohexanoyl-CoA + proton + Nicotinamide adenine dinucleotide - reduced <=> (S)-3-Hydroxyhexanoyl-CoA + Nicotinamide adenine dinucleotide  (cytosol)
   Genes: ((BATR722_RS12285 or WP_003327006.1) and BATR722_RS12285) or (WP_003327006.1 or BATR722_RS12285)

133. 3-hydroxyacyl-CoA dehydrogenase (3-oxooctanoyl-CoA), EC 1.1.1.35
   3-Oxooctanoyl-CoA + proton + Nicotinamide adenine dinucleotide - reduced <=> (S)-3-Hydroxyoctanoyl-CoA + Nicotinamide adenine dinucleotide  (cytosol)
   Genes: ((BATR722_RS12285 or WP_003327006.1) and BATR722_RS12285) or (BATR722_RS12285 or WP_003327006.1)

134. 3-hydroxyacyl-CoA dehydratase (3-hydroxyoctanoyl-CoA), EC 4.2.1.17
   (S)-3-Hydroxyoctanoyl-CoA <=> Water + trans-Oct-2-enoyl-CoA  (cytosol)
   Genes: BATR722_RS01565 or WP_003328842.1 or BATR722_RS15075 or WP_003328841.1 or WP_003327763.1 or WP_003327703.1 or WP_003325180.1

135. 3-hydroxyacyl-CoA dehydrogenase (3-oxodecanoyl-CoA), EC 1.1.1.35
   3-Oxodecanoyl-CoA + proton + Nicotinamide adenine dinucleotide - reduced <=> (S)-3-Hydroxydecanoyl-CoA + Nicotinamide adenine dinucleotide  (cytosol)
   Genes: (BATR722_RS12285 and (BATR722_RS12285 or WP_003327006.1)) or (WP_003327006.1 or BATR722_RS12285)

136. 3-hydroxyacyl-CoA dehydratase (3-hydroxydecanoyl-CoA), EC 4.2.1.17
   (S)-3-Hydroxydecanoyl-CoA <=> trans-Dec-2-enoyl-CoA + Water  (cytosol)
   Genes: WP_003325180.1 or WP_003327703.1 or BATR722_RS15075 or WP_003327763.1 or WP_003328841.1 or WP_003328842.1 or BATR722_RS01565

137. 3-hydroxyacyl-CoA dehydrogenase (3-oxododecanoyl-CoA), EC 1.1.1.35
   3-Oxododecanoyl-CoA + proton + Nicotinamide adenine dinucleotide - reduced <=> (S)-3-Hydroxydodecanoyl-CoA + Nicotinamide adenine dinucleotide  (cytosol)
   Genes: ((WP_003327006.1 or BATR722_RS12285) and BATR722_RS12285) or (BATR722_RS12285 or WP_003327006.1)

138. 3-hydroxyacyl-CoA dehydratase (3-hydroxydodecanoyl-CoA), EC 4.2.1.17
   (S)-3-Hydroxydodecanoyl-CoA <=> trans-Dodec-2-enoyl-CoA + Water  (cytosol)
   Genes: WP_003328842.1 or BATR722_RS01565 or WP_003327763.1 or WP_003328841.1 or BATR722_RS15075 or WP_003327703.1 or WP_003325180.1

139. 3-hydroxyacyl-CoA dehydrogenase (3-oxotetradecanoyl-CoA), EC 1.1.1.35
   3-Oxotetradecanoyl-CoA + proton + Nicotinamide adenine dinucleotide - reduced <=> (S)-3-Hydroxytetradecanoyl-CoA + Nicotinamide adenine dinucleotide  (cytosol)
   Genes: ((BATR722_RS12285 or WP_003327006.1) and BATR722_RS12285) or (BATR722_RS12285 or WP_003327006.1)

140. 3-hydroxyacyl-CoA dehydratase (3-hydroxytetradecanoyl-CoA), EC 4.2.1.17
   (S)-3-Hydroxytetradecanoyl-CoA <=> Water + trans-Tetradec-2-enoyl-CoA  (cytosol)
   Genes: BATR722_RS01565 or WP_003328842.1 or BATR722_RS15075 or WP_003327763.1 or WP_003328841.1 or WP_003327703.1 or WP_003325180.1

141. 3-hydroxyacyl-CoA dehydrogenase (3-oxohexadecanoyl-CoA), EC 1.1.1.35
   3-oxopalmitoyl-CoA(4-) + proton + Nicotinamide adenine dinucleotide - reduced <=> (S)-3-Hydroxyhexadecanoyl-CoA + Nicotinamide adenine dinucleotide  (cytosol)
   Genes: (BATR722_RS12285 and (BATR722_RS12285 or WP_003327006.1)) or (BATR722_RS12285 or WP_003327006.1)

142. 3-hydroxyacyl-CoA dehydratase (3-hydroxyhexadecanoyl-CoA), EC 4.2.1.17
   (S)-3-Hydroxyhexadecanoyl-CoA <=> Water + trans-Hexadec-2-enoyl-CoA  (cytosol)
   Genes: BATR722_RS01565 or WP_003328842.1 or BATR722_RS15075 or WP_003327763.1 or WP_003328841.1 or WP_003327703.1 or WP_003325180.1

143. 3-hydroxyadipyl-CoA dehydrogenase (NADH), EC 1.1.1.35
   (3S)-3-Hydroxyadipyl-CoA + Nicotinamide adenine dinucleotide => proton + Nicotinamide adenine dinucleotide - reduced + 3-Oxoadipyl-CoA  (cytosol)
   Genes: ((WP_003327006.1 or BATR722_RS12285) and BATR722_RS12285) or (WP_003327006.1 or BATR722_RS12285)

144. beta-ketoacyl-ACP synthase, EC 2.3.1.41
   Acetyl-ACP + proton + Malonyl-[acyl-carrier protein] => acyl carrier protein + Acetoacetyl-ACP + Carbon dioxide  (cytosol)
   Genes: (BATR722_RS18205 or BATR722_RS18745) and BATR722_RS18750

145. 3-oxoacyl-[acyl-carrier-protein] reductase (n-C4:0), EC 1.1.1.100
   Acetoacetyl-ACP + proton + Nicotinamide adenine dinucleotide phosphate - reduced <=> (3R)-3-Hydroxyacyl-[acyl-carrier protein] + Nicotinamide adenine dinucleotide phosphate  (cytosol)
   Genes: BATR722_RS15480 or BATR722_RS13780 or BATR722_RS02190 or BATR722_RS10045 or BATR722_RS10475